beta-Alanine metabolism in Burkholderia sp. CCGE1001
Subsystem of Path2Models BMID000000141256, a genome-scale metabolic model of Burkholderia sp. CCGE1001. It holds 14 reactions and 33 genes.
The model assigns no subsystems; reactions are grouped by the KEGG pathway of their KEGG reaction, so a group may be only a fragment of its pathway. Arrows are two-way because the pipeline did not curate directions.

- H2O + 4-ammoniobutanal + NAD(+) <=> 2 H(+) + NADH(2-) + 4-aminobutanoate in the intracellular. 4-aminobutanal:NAD+ 1-oxidoreductase (EC 1.2.1.-, 1.2.1.19, 1.2.1.3), encoded by BC1001_0030 or BC1001_0591 or BC1001_0859 or BC1001_3584 or BC1001_4398 or BC1001_5034 or BC1001_5143 or BC1001_5245 or BC1001_5790.
- CoA + 3-oxopropanoate + NAD(+) <=> NADH(2-) + CO(2) + acetyl-CoA(4-) in the intracellular. 3-Oxopropanoate:NAD+ oxidoreductase (decarboxylating, CoA-acetylating) (EC 1.2.1.-, 1.2.1.18, 1.2.1.27), encoded by BC1001_3543 or BC1001_3823 or BC1001_5340 or MetaCyc_GI28_3891_MONOMER or MetaCyc_GI28_5415_MONOMER or MetaCyc_GI28_3611_MONOMER.
- CO(2) + acetyl-CoA(4-) + NADPH <=> CoA + 3-oxopropanoate + NADP(+) in the intracellular. 3-Oxopropanoate:NADP+ oxidoreductase (decarboxylating, CoA-acetylating) (EC 1.2.1.-, 1.2.1.18), encoded by BC1001_3543 or BC1001_3823 or BC1001_5340.
- 3-oxopropanoate + L-alanine zwitterion <=> beta-alanine zwitterion + pyruvate in the intracellular. L-Alanine:3-oxopropanoate aminotransferase (EC 2.6.1.18), encoded by BC1001_4276 or BC1001_4151.
- 3-oxopropanoate + L-glutamate <=> beta-alanine zwitterion + 2-oxoglutarate in the intracellular. beta-alanine:2-oxoglutarate aminotransferase (EC 2.6.1.19, 2.6.1.55), encoded by BC1001_4151 or BC1001_4276 or MetaCyc_GI28_4219_MONOMER.
- H(+) + diphosphate(3-) + AMP + (R)-pantothenate <=> beta-alanine zwitterion + ATP + (R)-pantoate in the intracellular. (R)-Pantoate:beta-alanine ligase (AMP-forming) (EC 6.3.2.1), encoded by BC1001_0770 or MetaCyc_GI28_776_MONOMER.
- H(+) + L-aspartate(1-) <=> CO(2) + beta-alanine zwitterion in the intracellular. L-aspartate 1-carboxy-lyase (beta-alanine-forming) (EC 4.1.1.11, 4.1.1.15), encoded by BC1001_0769 or MetaCyc_GI28_775_MONOMER.
- H2O + 3-ammoniopropanal + NAD(+) <=> 2 H(+) + NADH(2-) + beta-alanine zwitterion in the intracellular. 3-aminopropanal:NAD+ oxidoreductase (EC 1.2.1.-, 1.2.1.19, 1.2.1.3, 1.2.1.5, 1.2.1.8), encoded by BC1001_0030 or BC1001_0591 or BC1001_0859 or BC1001_3584 or BC1001_4398 or BC1001_5034 or BC1001_5143 or BC1001_5245 or BC1001_5790.
- 2 H(+) + H2O + N-carbamoyl-beta-alaninate <=> CO(2) + beta-alanine zwitterion + NH4(+) in the intracellular. N-Carbamoyl-beta-alanine amidohydrolase (EC 3.5.1.6), no gene assigned.
- H(+) + uracil + NADPH <=> NADP(+) + 5,6-dihydrouracil in the intracellular. 5,6-Dihydrouracil:NADP+ oxidoreductase (EC 1.3.1.1, 1.3.1.2), encoded by MetaCyc_GI28_2417_MONOMER.
- H2O + 5,6-dihydrouracil <=> H(+) + N-carbamoyl-beta-alaninate in the intracellular. 5,6-Dihydrouracil amidohydrolase (EC 3.5.2.2), encoded by BC1001_2383 or MetaCyc_GI28_2415_MONOMER.
- H(+) + 5'-S-methyl-5'-thioadenosine + spermine(4+) <=> spermidine(3+) + S-adenosylmethioninaminium in the intracellular. S-adenosylmethioninamine:spermidine 3-aminopropyltransferase (EC 2.5.1.16, 2.5.1.22), encoded by BC1001_3035 or MetaCyc_GI28_3086_MONOMER.
- H(+) + propionyl-CoA(4-) + FAD <=> H(+) + FADH2 + acryloyl-CoA(4-) in the intracellular. Propanoyl-CoA:(acceptor) 2,3-oxidoreductase (EC 1.3.8.7, 1.3.99.3), encoded by BC1001_1108 or BC1001_1918 or BC1001_4666.
- H2O + acryloyl-CoA(4-) <=> 3-hydroxypropanoyl-CoA(4-) in the intracellular. 3-Hydroxypropionyl-CoA hydro-lyase (EC 4.2.1.116, 4.2.1.17), encoded by BC1001_0212 or BC1001_0492 or BC1001_3124.

Genes: BC1001_2383, MetaCyc_GI28_2415_MONOMER, BC1001_0030, BC1001_0591, BC1001_0859, BC1001_3584, BC1001_4398, BC1001_5034, BC1001_5143, BC1001_5245, BC1001_5790, BC1001_3035, MetaCyc_GI28_3086_MONOMER, BC1001_1108, BC1001_1918, BC1001_4666, BC1001_0212, BC1001_0492, BC1001_3124, BC1001_3543, BC1001_3823, BC1001_5340, MetaCyc_GI28_3891_MONOMER, MetaCyc_GI28_5415_MONOMER, MetaCyc_GI28_3611_MONOMER, BC1001_4276, BC1001_4151, MetaCyc_GI28_4219_MONOMER, BC1001_0770, MetaCyc_GI28_776_MONOMER, BC1001_0769, MetaCyc_GI28_775_MONOMER, MetaCyc_GI28_2417_MONOMER